One subsystem of FNED7-bin-9_model_KBase_model (celawson87/reverseEcology), a genome-scale metabolic model of an organism or community that the file does not name: 17 reactions and 25 genes.
The model file names no subsystems; reactions are grouped by the subsystem or pathway that their identifiers have in BiGG, VMH, KEGG or MetaCyc, so a group may be only a fragment of its pathway.

1. ATP:L-aspartate 4-phosphotransferase, EC 2.7.2.4
   ATP + L-Aspartate <-> ADP + 4-Phospho-L-aspartate  (cytosol_0)
   Genes: FNED7-bin-9.genome.CDS.2217

2. L-Homoserine:NAD+ oxidoreductase, EC 1.1.1.3
   NAD + L-Homoserine <-> NADH + H+ + L-Aspartate4-semialdehyde  (cytosol_0)
   Genes: ((FNED7-bin-9.genome.CDS.2488)) or ((FNED7-bin-9.genome.CDS.2488))

3. L-Homoserine:NADP+ oxidoreductase, EC 1.1.1.3
   NADP + L-Homoserine <-> NADPH + H+ + L-Aspartate4-semialdehyde  (cytosol_0)
   Genes: ((FNED7-bin-9.genome.CDS.2488)) or ((FNED7-bin-9.genome.CDS.2488))

4. ATP:L-homoserine O-phosphotransferase, EC 2.7.1.39
   ATP + L-Homoserine <-> ADP + H+ + O-Phospho-L-homoserine  (cytosol_0)
   Genes: FNED7-bin-9.genome.CDS.2486

5. O phospho L homoserine phosphate lyase adding waterL threonine forming, EC 4.2.3.1, 4.2.99.2
   H2O + O-Phospho-L-homoserine -> Phosphate + L-Threonine  (cytosol_0)
   Genes: FNED7-bin-9.genome.CDS.2487

6. L threonine acetaldehyde lyase glycine forming, EC 4.1.2.5
   L-Threonine <-> Glycine + Acetaldehyde  (cytosol_0)
   Genes: FNED7-bin-9.genome.CDS.2106

7. 5,10-Methylenetetrahydrofolate:glycine hydroxymethyltransferase, EC 2.1.2.1
   H2O + Glycine + 5-10-Methylenetetrahydrofolate <-> L-Serine + Tetrahydrofolate  (cytosol_0)
   Genes: FNED7-bin-9.genome.CDS.1946

8. L serine hydro lyase adding 1 C indol 3 ylglycerol 3 phosphate L tryptophan and glyceraldehyde 3 phosphate forming, EC 4.2.1.20
   L-Serine + Indoleglycerol phosphate -> H2O + L-Tryptophan + Glyceraldehyde3-phosphate  (cytosol_0)
   Genes: (FNED7-bin-9.genome.CDS.2163) and (FNED7-bin-9.genome.CDS.2162)

9. S aminomethyldihydrolipoylprotein 6S tetrahydrofolate aminomethyltransferase ammonia forming, EC 2.1.2.10
   Tetrahydrofolate + S-Aminomethyldihydrolipoylprotein -> NH3 + 5-10-Methylenetetrahydrofolate + Dihydrolipolprotein  (cytosol_0)
   Genes: ((FNED7-bin-9.genome.CDS.1567) and (FNED7-bin-9.genome.CDS.1481 or FNED7-bin-9.genome.CDS.2077 or FNED7-bin-9.genome.CDS.2251)) or ((FNED7-bin-9.genome.CDS.1880))

10. dihydrolipoylprotein:NAD+ oxidoreductase, EC 1.8.1.4
   NAD + Dihydrolipolprotein <-> NADH + H+ + Lipoylprotein  (cytosol_0)
   Genes: ((FNED7-bin-9.genome.CDS.1567) and (FNED7-bin-9.genome.CDS.1562)) or ((FNED7-bin-9.genome.CDS.1567))

11. glycine lipoylprotein oxidoreductase decarboxylating and acceptor aminomethylating, EC 1.4.4.2
   Glycine + H+ + Lipoylprotein -> CO2 + S-Aminomethyldihydrolipoylprotein  (cytosol_0)
   Genes: FNED7-bin-9.genome.CDS.1562

12. L-Arginine:glycine amidinotransferase, EC 2.1.4.1
   Glycine + L-Arginine <-> Ornithine + Glycocyamine  (cytosol_0)
   Genes: FNED7-bin-9.genome.CDS.2194

13. O phospho L serine phosphohydrolase, EC 3.1.3.3
   H2O + phosphoserine -> Phosphate + L-Serine  (cytosol_0)
   Genes: FNED7-bin-9.genome.CDS.1538 or FNED7-bin-9.genome.CDS.1715

14. rxn12191, EC 1.1.1.-, 1.1.1.1
   NADP + Choline <-> NADPH + H+ + Betaine aldehyde  (cytosol_0)
   Genes: FNED7-bin-9.genome.CDS.2421 or FNED7-bin-9.genome.CDS.1542 or FNED7-bin-9.genome.CDS.1652

15. choline dehydrogenase, EC 1.1.1.1
   NAD + Choline <-> NADH + H+ + Betaine aldehyde  (cytosol_0)
   Genes: FNED7-bin-9.genome.CDS.2421 or FNED7-bin-9.genome.CDS.1652 or FNED7-bin-9.genome.CDS.1542

16. 3-Phospho-D-glycerate:NAD+ 2-oxidoreductase, EC 1.1.1.95
   NAD + 3-Phosphoglycerate <-> NADH + H+ + 3-Phosphonooxypyruvate  (cytosol_0)
   Genes: FNED7-bin-9.genome.CDS.1996 or FNED7-bin-9.genome.CDS.2635 or FNED7-bin-9.genome.CDS.456 or FNED7-bin-9.genome.CDS.1768

17. 3-Phosphoserine:2-oxoglutarate aminotransferase, EC 2.6.1.52
   2-Oxoglutarate + phosphoserine <-> L-Glutamate + 3-Phosphonooxypyruvate  (cytosol_0)
   Genes: FNED7-bin-9.genome.CDS.2680

Subsystem: Glycine, serine and threonine metabolism